One subsystem of Rectum.out.p_ctg.gfa.seq.fa.len.circular.fa.058 (ParkinsonLab/ChickenGIT_modeling), a genome-scale metabolic model of an organism or community that the file does not name: 8 reactions and 2 genes.

reaction | equation | compartment | EC | gene rule | PMID
4-hydroxybenzaldehyde:NAD+ oxidoreductase | H2O + NAD + p-Hydroxybenzaldehyde <-> 2 H+ + NADH + 4-Hydroxybenzoate | cytosol | 1.2.1.28 | - | -
Benzaldehyde:NAD+ oxidoreductase | H2O + NAD + Benzaldehyde <-> 2 H+ + NADH + Benzoate | cytosol | 1.2.1.28 | Rectum_out_p_ctg_gfa_seq_fa_len_circular_595368_596795 | -
Phenylethylalcohol:NAD+ oxidoreductase | NAD + 2-phenylethanol <-> H+ + NADH + alpha-Tolualdehyde | cytosol | 1.1.1.1 | Rectum_out_p_ctg_gfa_seq_fa_len_circular_1407801_1405201 | -
4-Hydroxyphenylethanol:NAD+ oxidoreductase | NAD + Tyrosol <-> H+ + NADH + 4-Hydroxyphenylacetaldehyde | cytosol | 1.1.1.1 | Rectum_out_p_ctg_gfa_seq_fa_len_circular_1407801_1405201 | -
p-Methylbenzaldehyde:NADP+ oxidoreductase | H2O + NADP + p-Tolualdehyde <-> 2 H+ + NADPH + Toluate | cytosol | 1.2.1.28 | Rectum_out_p_ctg_gfa_seq_fa_len_circular_595368_596795 | -
rxn03934 | H2O + NADP + o-Tolualdehyde <-> 2 H+ + NADPH + o-Toluate | cytosol | 1.2.1.28 | Rectum_out_p_ctg_gfa_seq_fa_len_circular_595368_596795 | -
rxn03935 | H2O + NADP + m-Tolualdehyde <-> 2 H+ + NADPH + m-toluate | cytosol | 1.2.1.28 | Rectum_out_p_ctg_gfa_seq_fa_len_circular_595368_596795 | -
3-hydroxybenzaldehyde:NAD+ oxidoreductase | H2O + NAD + 3-Hydroxybenzaldehyde <-> 2 H+ + NADH + 3-Hydroxybenzoate | cytosol | 1.2.1.28 | - | -

Subsystem: toluene degradation to benzoate